Methane metabolism in an organism or community that the file does not name
Subsystem of AAA028A23_SEED_model (joshamilton/Hamilton_acI_2017), a genome-scale metabolic model of an organism or community that the file does not name. It holds 3 reactions and 3 genes.
The model file names no subsystems; reactions are grouped by the subsystem or pathway that their identifiers have in BiGG, VMH, KEGG or MetaCyc, so a group may be only a fragment of its pathway.

1. D-Fructose-1,6-bisphosphate D-glyceraldehyde-3-phosphate-lyase, EC 4.1.2.13
   D-fructose-1,6-bisphosphate ⇌ Glyceraldehyde3-phosphate + Glycerone-phosphate  (cytosol_0)
   Genes: AAA028A23_CDS_1712

2. ATP:D-fructose-6-phosphate 1-phosphotransferase, EC 2.7.1.11
   ATP + D-fructose-6-phosphate ⇌ ADP + D-fructose-1,6-bisphosphate  (cytosol_0)
   Genes: AAA028A23_CDS_1419

3. D-Fructose-1,6-bisphosphate 1-phosphohydrolase, EC 3.1.3.11
   H2O + D-fructose-1,6-bisphosphate → H+ + D-fructose-6-phosphate + Phosphate  (cytosol_0)
   Genes: AAA028A23_CDS_1182